L_acidophilus_La_14 (BioSystemsUM/lab_models): Pyrimidine metabolism
Organism: an organism or community that the file does not name
19 reactions and 6 genes.
The model file names no subsystems; reactions are grouped by the subsystem or pathway that their identifiers have in BiGG, VMH, KEGG or MetaCyc, so a group may be only a fragment of its pathway.

1. DUTP:uridine 5'-phosphotransferase, EC 2.7.1.48
   DUTP + Uridine => DUDP + H+ + UMP  (cytoplasm)
   Genes: LA14_0607

2. 3'-UMP + H2O => Uridine + Orthophosphate
   3 UMP + H2O => Phosphate + Uridine  (extracellular)
   Genes: LA14_0970

3. UTP:cytidine 5'-phosphotransferase, EC 2.7.1.48
   Cytidine + UTP => CMP + H+ + UDP  (cytoplasm)
   Genes: LA14_0607

4. Thymidine + Adenine <=> Deoxyadenosine + Thymine
   Adenine + Thymidine <=> Deoxyadenosine + Thymine  (cytoplasm)
   Genes: LA14_1629 or LA14_0146

5. 3'-CMP + H2O => Cytidine + Orthophosphate
   3 CMP + H2O => Cytidine + Phosphate  (extracellular)
   Genes: LA14_0970

6. DUTP:cytidine 5'-phosphotransferase, EC 2.7.1.48
   Cytidine + DUTP => CMP + DUDP + H+  (cytoplasm)
   Genes: LA14_0607

7. DCMP deaminase, EC 3.5.4.12
   DCMP + H2O + H+ => Ammonium + DUMP  (cytoplasm)
   Genes: LA14_0206

8. DTTP:uridine 5'-phosphotransferase, EC 2.7.1.48
   DTTP + Uridine => DTDP + H+ + UMP  (cytoplasm)
   Genes: LA14_0607

9. UTP:uridine 5'-phosphotransferase, EC 2.7.1.48
   Uridine + UTP => H+ + UDP + UMP  (cytoplasm)
   Genes: LA14_0607

10. DATP:cytidine 5'-phosphotransferase, EC 2.7.1.48
   Cytidine + DATP => CMP + DADP + H+  (cytoplasm)
   Genes: LA14_0607

11. DGTP:uridine 5'-phosphotransferase, EC 2.7.1.48
   DGTP + Uridine => DGDP + H+ + UMP  (cytoplasm)
   Genes: LA14_0607

12. DATP:uridine 5'-phosphotransferase, EC 2.7.1.48
   DATP + Uridine => DADP + H+ + UMP  (cytoplasm)
   Genes: LA14_0607

13. DCTP:cytidine 5'-phosphotransferase, EC 2.7.1.48
   Cytidine + DCTP => CMP + DCDP + H+  (cytoplasm)
   Genes: LA14_0607

14. DGTP:cytidine 5'-phosphotransferase, EC 2.7.1.48
   Cytidine + DGTP => CMP + DGDP + H+  (cytoplasm)
   Genes: LA14_0607

15. DCTP:uridine 5'-phosphotransferase, EC 2.7.1.48
   DCTP + Uridine => DCDP + H+ + UMP  (cytoplasm)
   Genes: LA14_0607

16. DTTP:cytidine 5'-phosphotransferase, EC 2.7.1.48
   Cytidine + DTTP => CMP + DTDP + H+  (cytoplasm)
   Genes: LA14_0607

17. ITP:cytidine 5'-phosphotransferase, EC 2.7.1.48
   Cytidine + ITP => CMP + H+ + IDP  (cytoplasm)
   Genes: LA14_0607

18. Pyruvate kinase(5), EC 2.7.1.40
   H+ + IDP + Phosphoenolpyruvate => ITP + Pyruvate  (cytoplasm)
   Genes: LA14_0974

19. Uridine kinase (ITP:Uridine), EC 2.7.1.48
   ITP + Uridine => H+ + IDP + UMP  (cytoplasm)
   Genes: LA14_0607